# Cardiolipin Biosynthesis CL(i-16:0/a-17:0/i-19:0/22:0) (SMP0422908, PW436305)

Organism: Mus musculus
Category: Metabolite Pathway / Metabolic
Propagated by homology from PW375115

## Summary
Cardiolipin (CL) is an important component of the inner mitochondrial membrane where it constitutes about 20% of the total lipid composition. It is essential for the optimal function of numerous enzymes that are involved in mitochondrial energy metabolism (Wikipedia). Cardiolipin biosynthesis occurs mainly in the mitochondria, but there also exists an alternative synthesis route for CDP-diacylglycerol that takes place in the endoplasmic reticulum. This second route may supplement this pathway. All membrane-localized enzymes are coloured dark green in the image. First, dihydroxyacetone phosphate (or glycerone phosphate) from glycolysis is used by the cytosolic enzyme glycerol-3-phosphate dehydrogenase [NAD(+)] to synthesize sn-glycerol 3-phosphate. Second, the mitochondrial outer membrane enzyme glycerol-3-phosphate acyltransferase esterifies an acyl-group to the sn-1 position of sn-glycerol 3-phosphate to form 1-acyl-sn-glycerol 3-phosphate (lysophosphatidic acid or LPA). Third, the enzyme 1-acyl-sn-glycerol-3-phosphate acyltransferase converts LPA into phosphatidic acid (PA or 1,2-diacyl-sn-glycerol 3-phosphate) by esterifying an acyl-group to the sn-2 position of the glycerol backbone. PA is then transferred to the inner mitochondrial membrane to continue cardiolipin synthesis. Fourth, magnesium-dependent phosphatidate cytidylyltransferase catalyzes the conversion of PA into CDP-diacylglycerol. Fifth, CDP-diacylglycerol--glycerol-3-phosphate 3-phosphatidyltransferase synthesizes phosphatidylglycerophosphate (PGP). Sixth, phosphatidylglycerophosphatase and protein-tyrosine phosphatase dephosphorylates PGP to form phosphatidylglycerol (PG). Last, cardiolipin synthase catalyzes the synthesis of cardiolipin by transferring a phosphatidyl group from a second CDP-diacylglycerol to PG. It requires a divalent metal cation cofactor.

## Reactions among these elements
1. Dihydroxyacetone phosphate + NADH => Glycerol 3-phosphate + NAD; catalysed by Glycerol-3-phosphate dehydrogenase [NAD(+)], cytoplasmic (Gpd1)

## Proteins
Glycerol-3-phosphate dehydrogenase [NAD(+)], cytoplasmic (Gpd1, P13707); Glycerol-3-phosphate dehydrogenase [NAD(+)], cytoplasmic (Gpd1, Q5DTS5); 1-Acyl-sn-glycerol-3-phosphate acyltransferase epsilon (Agpat5, Q9D1E8); 1-acyl-sn-glycerol-3-phosphate acyltransferase epsilon (Agpat5, Q8CGN6); Phosphatidate cytidylyltransferase 2 (Cds2, Q99L43); Phosphatidate cytidylyltransferase 2 (Cds2, Q6NSU1); CDP-diacylglycerol--glycerol-3-phosphate 3-phosphatidyltransferase, mitochondrial (Pgs1, Q8BHF7); CDP-diacylglycerol--glycerol-3-phosphate 3-phosphatidyltransferase, mitochondrial (Pgs1, Q8R4R7); Phosphatidylglycerophosphatase and protein-tyrosine phosphatase 1 (Ptpmt1, Q66GT5); Phosphatidylglycerophosphatase and protein-tyrosine phosphatase 1 (Ptpmt1, Q9D622); Glycerol-3-phosphate acyltransferase; Cardiolipin synthase

## Genes in the diagram
Gpam, Crls1

## Metabolites
Anteisoheptadecanoyl-CoA; CDP-DG(i-16:0/a-17:0); Coenzyme A; Cytidine monophosphate; Cytidine triphosphate; Dihydroxyacetone phosphate; Glycerol 3-phosphate; Hydrogen Ion; Isohexadecanoyl-CoA; NAD; NADH; PG(16:0/16:0); Phosphate; Pyrophosphate; Water

## References
PMID 3027100, PMID 3755721, PMID 3015943, PMID 1721057, PMID 16682971, PMID 16141072